One subsystem of Mada106 (Talon-Jost/SynCom), a genome-scale metabolic model of an organism or community that the file does not name: 16 reactions and 9 genes.

1. L-Leucine:2-oxoglutarate aminotransferase, EC 2.6.1.42
   2-Oxoglutarate + L-Leucine ⇌ L-Glutamate + 4MOP  (cytosol)
   Genes: gnl_DSMZ_unitig_0_quiver_consensus_936208_937305

2. L-Valine:2-oxoglutarate aminotransferase, EC 2.6.1.42
   2-Oxoglutarate + L-Valine ⇌ L-Glutamate + 3-Methyl-2-oxobutanoate  (cytosol)
   Genes: gnl_DSMZ_unitig_0_quiver_consensus_936208_937305

3. L-Isoleucine:2-oxoglutarate aminotransferase, EC 2.6.1.42
   2-Oxoglutarate + L-Isoleucine ⇌ L-Glutamate + 3MOP  (cytosol)
   Genes: gnl_DSMZ_unitig_0_quiver_consensus_936208_937305

4. 2,3-Dihydroxy-3-methylbutanoate hydro-lyase, EC 4.2.1.9
   2,3-Dihydroxy-isovalerate → H2O + 3-Methyl-2-oxobutanoate  (cytosol)
   Genes: gnl_DSMZ_unitig_0_quiver_consensus_1509573_1507798 or gnl_DSMZ_unitig_0_quiver_consensus_933000_934832

5. (R)-2-Methylmalate hydro-lyase, EC 4.2.1.35
   D-Citramalate ⇌ H2O + Citraconate  (cytosol)
   Genes: gnl_DSMZ_unitig_0_quiver_consensus_952661_954052 and gnl_DSMZ_unitig_0_quiver_consensus_954095_954685

6. (R)-2,3-Dihydroxy-3-methylbutanoate hydro-lyase, EC 4.2.1.9
   (2R)-2,3-dihydroxy-3-methylbutanoate → H2O + 3-Methyl-2-oxobutanoate  (cytosol)
   Genes: gnl_DSMZ_unitig_0_quiver_consensus_1509573_1507798 or gnl_DSMZ_unitig_0_quiver_consensus_933000_934832

7. pyruvate:pyruvate acetaldehydetransferase (decarboxylating), EC 2.2.1.6, 4.1.3.18
   H+ + 2 Pyruvate → CO2 + ALCTT  (cytosol)
   Genes: gnl_DSMZ_unitig_0_quiver_consensus_925404_927167 and gnl_DSMZ_unitig_0_quiver_consensus_927234_927710

8. 2-Acetolactate pyruvate-lyase (carboxylating), EC 2.2.1.6, 4.1.3.18
   ALCTT + TPP ⇌ Pyruvate + 2-Hydroxyethyl-ThPP  (cytosol)
   Genes: gnl_DSMZ_unitig_0_quiver_consensus_925404_927167 and gnl_DSMZ_unitig_0_quiver_consensus_927234_927710

9. pyruvate:thiamin diphosphate acetaldehydetransferase (decarboxylating), EC 1.2.4.1
   H+ + Pyruvate + TPP → CO2 + 2-Hydroxyethyl-ThPP  (cytosol)
   Genes: gnl_DSMZ_unitig_0_quiver_consensus_2817601_2816621 and gnl_DSMZ_unitig_0_quiver_consensus_925404_927167 and gnl_DSMZ_unitig_0_quiver_consensus_927234_927710

10. (S)-2-Aceto-2-hydroxybutanoate pyruvate-lyase (carboxylating), EC 2.2.1.6, 4.1.3.18
   2-Hydroxyethyl-ThPP + 2-Oxobutyrate ⇌ TPP + 2-Aceto-2-hydroxybutanoate  (cytosol)
   Genes: gnl_DSMZ_unitig_0_quiver_consensus_925404_927167 and gnl_DSMZ_unitig_0_quiver_consensus_927234_927710

11. (S)-2-Acetolactate pyruvate-lyase (carboxylating), EC 2.2.1.6, 4.1.3.18
   TPP + (2S)-2-hydroxy-2-methyl-3-oxobutanoate ⇌ Pyruvate + 2-Hydroxyethyl-ThPP  (cytosol)
   Genes: gnl_DSMZ_unitig_0_quiver_consensus_925404_927167 and gnl_DSMZ_unitig_0_quiver_consensus_927234_927710

12. pyruvate:2-oxobutanoate acetaldehydetransferase (decarboxylating), EC 2.2.1.6, 4.1.3.18
   H+ + Pyruvate + 2-Oxobutyrate → CO2 + 2-Aceto-2-hydroxybutanoate  (cytosol)
   Genes: gnl_DSMZ_unitig_0_quiver_consensus_925404_927167 and gnl_DSMZ_unitig_0_quiver_consensus_927234_927710

13. ketol-acid reductoisomerase (2-Acetolactate), EC 1.1.1.86, 1.1.1.89
   H+ + NADPH + 2-Aceto-2-hydroxybutanoate ⇌ NADP + 2,3-Dihydroxy-3-methylvalerate  (cytosol)
   Genes: gnl_DSMZ_unitig_0_quiver_consensus_927825_928841

14. (R)-2,3-Dihydroxy-3-methylpentanoate hydro-lyase, EC 4.2.1.9
   2,3-Dihydroxy-3-methylvalerate → H2O + 3MOP  (cytosol)
   Genes: gnl_DSMZ_unitig_0_quiver_consensus_1509573_1507798 or gnl_DSMZ_unitig_0_quiver_consensus_933000_934832

15. dihydroxy-acid dehydratase (2,3-dihydroxy-3-methylpentanoate), EC 4.2.1.9
   2,3-Dihydroxy-3-methylvalerate → H2O + (R)-2-Oxo-3-methylpentanoate  (cytosol)
   Genes: gnl_DSMZ_unitig_0_quiver_consensus_1509573_1507798 or gnl_DSMZ_unitig_0_quiver_consensus_933000_934832

16. pyruvate:pyruvate acetaldehydetransferase (decarboxylating), EC 2.2.1.6, 4.1.3.18
   H+ + 2 Pyruvate → CO2 + (2S)-2-hydroxy-2-methyl-3-oxobutanoate  (cytosol)
   Genes: gnl_DSMZ_unitig_0_quiver_consensus_925404_927167 and gnl_DSMZ_unitig_0_quiver_consensus_927234_927710

Subsystem: L-isoleucine biosynthesis II